Aminosugar metabolism in Salmonella enterica subsp enterica serovar Typhimurium str STm4
Subsystem of AGORA2 Salmonella enterica subsp enterica serovar Typhimurium str STm4, a genome-scale metabolic model of Salmonella enterica subsp enterica serovar Typhimurium str STm4, version 2.01. It holds 20 reactions and 35 genes.

reaction | equation | compartment | EC | gene rule | PMID
ACNML: N-Acetylneuraminate lyase | N-acetylneuraminate => N-acetyl-D-mannosamine + Pyruvate | cytosol | 4.1.3.3 | (WP_001029667.1 or B574_RS51590) or (WP_001029667.1 or B574_RS51590) | -
AMANK: N-Acetyl-D-Mannosamine Kinase | N-acetyl-D-mannosamine + ATP => N-acetyl-D-mannosamine 6-phosphate(2-) + ADP + H+ | cytosol | 2.7.1.60 | B574_RS51575 or WP_000208976.1 | -
AMANAPEr: N-acetylmannosamine 6-phosphate epimerase | N-acetyl-D-mannosamine 6-phosphate(2-) <=> N-acetyl-D-glucosamine 6-phosphate(2-) | cytosol | 5.1.3.9 | WP_000054243.1 or B574_RS31290 or B574_RS51580 or WP_000054441.1 | -
ACGAMPM: Phosphoacetylglucosamine Mutase | N-acetyl-D-glucosamine 6-phosphate(2-) <=> N-Acetyl-D-glucosamine 1-phosphate | cytosol | 5.4.2.3 | WP_000816454.1 or B574_RS37435 | -
UAGDP: UDP-N-Acetylglucosamine Diphosphorylase | N-Acetyl-D-glucosamine 1-phosphate + H+ + UTP => Diphosphate + UDP-N-acetyl-alpha-D-glucosamine(2-) | cytosol | 2.7.7.23 | 1218146.3.3954_5_4.peg | -
UAG2E: UDP-N-acetylglucosamine 2-epimerase | UDP-N-acetyl-alpha-D-glucosamine(2-) <=> UDP-N-acetyl-D-mannosamine | cytosol | 5.1.3.14 | WP_000866685.1 or B574_RS47505 | -
UACMAMO: UDP-N-acetyl-D-mannosamine oxidoreductase | H2O + 2 NAD+ + UDP-N-acetyl-D-mannosamine => 3 H+ + 2 NADH + UDP-N-acetyl-D-mannosaminouronate | cytosol | 1.1.1.336 | WP_000011227.1 or B574_RS47500 | -
UAG2EMA: UDP-N-acetyl-D-glucosamine 2-epimerase (Hydrolysis) | H2O + UDP-N-acetyl-alpha-D-glucosamine(2-) <=> N-acetyl-D-mannosamine + H+ + UDP | cytosol | 3.2.1.183, 5.1.3.14, 5.1.3.7 | B574_RS47505 or WP_000866685.1 | -
UAG4E: UDP-N-Acetylglucosamine 4-Epimerase | UDP-N-acetyl-alpha-D-glucosamine(2-) <=> UDP-N-acetyl-D-galactosamine(2-) | cytosol | 5.1.3.7 | B574_RS49680 or (B574_RS49680 or B574_RS45385 or WP_001265465.1) | -
UAGAAT: UDP-N-acetylglucosamine acyltransferase | (R)-3-Hydroxytetradecanoyl-[acyl-carrier protein] + UDP-N-acetyl-alpha-D-glucosamine(2-) <=> acyl carrier protein + UDP-3-O-(3-hydroxytetradecanoyl)-N-acetylglucosamine | cytosol | 2.3.1.129 | B574_RS37945 or WP_000565950.1 | -
UAGCVT_r: UDP-N-acetylglucosamine 1-carboxyvinyltransferase (EC 2.5.1.7) | Phosphoenolpyruvate + UDP-N-acetyl-alpha-D-glucosamine(2-) <=> phosphate + UDP-N-acetyl-3-O-(1-carboxyvinyl)-D-glucosamine | cytosol | 2.5.1.7 | B574_RS51430 or WP_000357288.1 | -
AGDC: N-Acetylglucosamine-6-Phosphate Deacetylase | N-acetyl-D-glucosamine 6-phosphate(2-) + H2O => Acetate + D-Glucosamine 6-phosphate | cytosol | 3.5.1.25 | B574_RS41340 or WP_000271186.1 | -
G6PDA: Glucosamine-6-Phosphate Deaminase | D-Glucosamine 6-phosphate + H2O => D-Fructose 6-phosphate + Ammonium | cytosol | 3.5.99.6 | WP_001237059.1 or B574_RS41345 | -
GF6PTA: Glutamine-Fructose-6-Phosphate Transaminase | D-Fructose 6-phosphate + L-glutamine => D-Glucosamine 6-phosphate + L-glutamate | cytosol | 2.6.1.16 | 1218146.3.3953.peg or 1218146.3.4617.peg or 1218146.3.555.peg | -
AHEXASE3: Hexosaminidase | N,N-diacetylchitobiose + H2O <=> 2 N-acetyl-D-glucosamine | cytosol | 3.2.1.52 | WP_000529340.1 | -
ACGAMK: N-Acetylglucosamine Kinase | N-acetyl-D-glucosamine + ATP => N-acetyl-D-glucosamine 6-phosphate(2-) + ADP + H+ | cytosol | 2.7.1.59 | - | -
CDPGHL: CDPglucose 4,6-hydro-lyase | CDPglucose => CDP-4-dehydro-6-deoxy-D-glucose + H2O | cytosol | 4.2.1.45 | B574_RS45395 or (WP_001115209.1 or B574_RS49610) | -
G4E: UDPglucosamine 4-epimerase | UDP-glucosamine <=> UDP-galactosamine | cytosol | - | B574_RS49680 or B574_RS45385 or WP_001265465.1 | -
HEX10: Hexokinase (D-Glucosamine:ATP) | ATP + D-Glucosamine => ADP + D-Glucosamine 6-phosphate + H+ | cytosol | 2.7.1.1, 2.7.1.8 | - | -
UDPGALM: UDPgalactopyranose mutase | UDP-D-galactose(2-) => UDP-D-galacto-1,4-furanose | cytosol | 5.4.99.9 | B574_RS41520 or WP_001524621.1 | -